AGORA2 Salmonella enterica subsp enterica serovar Montevideo str SARB30: Pentose phosphate pathway
Organism: Salmonella enterica subsp enterica serovar Montevideo str SARB30
33 reactions and 44 genes.

1. 5-dehydro-D-gluconate reductase (5DGLCNR), EC 1.1.1.69
   5-Dehydro-D-gluconate + H+ + NADPH <=> D-gluconate + NADP+  (cytosol)
   Genes: SEEM030_RS30735 or WP_000998688.1

2. D-Glucono-1,5-lactone lactonohydrolase (G15LACH), EC 3.1.1.17
   Gluconolactone + H2O <=> D-gluconate + H+  (cytosol)
   Genes: WP_000210991.1

3. Gluconate dehydratase (GLCND), EC 4.2.1.39
   D-gluconate => 2-Dehydro-3-deoxy-D-gluconate + H2O  (cytosol)
   Genes: WP_001273717.1

4. gluconokinase (GNK), EC 2.7.1.12
   ATP + D-gluconate => 6-Phospho-D-gluconate + ADP + H+  (cytosol)
   Genes: (SEEM030_RS27330 or WP_000108338.1 or SEEM030_RS30725) or (SEEM030_RS30725 or SEEM030_RS27330 or WP_000108338.1)

5. 6-phosphogluconate dehydratase (EDD), EC 4.2.1.12
   6-Phospho-D-gluconate => 2-Dehydro-3-deoxy-D-gluconate 6-phosphate + H2O  (cytosol)
   Genes: 749947.3.1742_2.peg

6. 2-dehydro-3-deoxy-phosphogluconate aldolase (EDA), EC 4.1.2.14
   2-Dehydro-3-deoxy-D-gluconate 6-phosphate => Glyceraldehyde 3-phosphate + Pyruvate  (cytosol)

7. Transaldolase (TALA), EC 2.2.1.2
   Glyceraldehyde 3-phosphate + Sedoheptulose 7-phosphate <=> D-Erythrose 4-phosphate + D-Fructose 6-phosphate  (cytosol)
   Genes: 749947.3.4028_41.peg or 749947.3.539_41.peg

8. Sedoheptulose 1,7-bisphosphate D-glyceraldehyde-3-phosphate-lyase (FBA3), EC 4.1.2.13
   Sedoheptulose 1,7-bisphosphate <=> Dihydroxyacetone phosphate + D-Erythrose 4-phosphate  (cytosol)
   Genes: SEEM030_RS28370 or SEEM030_RS44795

9. Transketolase (TKT2), EC 2.2.1.1
   D-Erythrose 4-phosphate + D-xylulose 5-phosphate(2-) <=> D-Fructose 6-phosphate + Glyceraldehyde 3-phosphate  (cytosol)
   Genes: 749947.3.135_43.peg or 749947.3.136_44.peg or 749947.3.4029_42.peg or 749947.3.875_42.peg

10. D-xylulose-5-phosphate:thiamin diphosphate glycolaldehydetransferase (TDPGAT)
   H+ + Thiamine diphosphate + D-xylulose 5-phosphate(2-) <=> alpha,beta-Dihydroxyethyl-ThDP + Glyceraldehyde 3-phosphate  (cytosol)
   Genes: WP_000006768.1

11. Transketolase (TKT1), EC 2.2.1.1
   alpha-D-Ribose 5-phosphate + D-xylulose 5-phosphate(2-) <=> Glyceraldehyde 3-phosphate + Sedoheptulose 7-phosphate  (cytosol)
   Genes: 749947.3.135_43.peg or 749947.3.136_44.peg or 749947.3.4029_42.peg or 749947.3.875_42.peg

12. ATPSedoheptulose 7-phosphate 1-phosphotransferase (PFK_3), EC 2.7.1.11
   ATP + Sedoheptulose 7-phosphate => ADP + H+ + Sedoheptulose 1,7-bisphosphate  (cytosol)
   Genes: SEEM030_RS39370

13. Phosphogluconate Dehydrogenase (GND), EC 1.1.1.351, 1.1.1.44
   6-Phospho-D-gluconate + NADP+ => CO2 + NADPH + D-ribulose 5-phosphate(2-)  (cytosol)
   Genes: 749947.3.1240_18.peg

14. Ribulose 5-Phosphate 3-Epimerase (RPE), EC 5.1.3.1
   D-ribulose 5-phosphate(2-) <=> D-xylulose 5-phosphate(2-)  (cytosol)
   Genes: SEEM030_RS39285 or SEEM030_RS27070 or WP_000816283.1

15. Ribose-5-Phosphate Isomerase (RPI), EC 5.3.1.6
   alpha-D-Ribose 5-phosphate <=> D-ribulose 5-phosphate(2-)  (cytosol)

16. Deoxyribokinase (DRBK), EC 2.7.1.15
   ATP + 2-deoxy-D-ribose => 2-deoxy-D-ribose 5-phosphate(2-) + ADP + H+  (cytosol)
   Genes: SEEM030_RS42445 or WP_000350272.1 or SEEM030_RS46185 or WP_001528888.1 or WP_000844724.1

17. Deoxyribose-Phosphate Aldolase (DRPA), EC 4.1.2.4
   2-deoxy-D-ribose 5-phosphate(2-) => Acetaldehyde + Glyceraldehyde 3-phosphate  (cytosol)

18. 2-Deoxy-D-Ribose 1-Phosphate 1, 5-Phosphomutase Ec:5.4.2.7 (r0570)
   2-Deoxy-D-ribose 1-phosphate <=> 2-deoxy-D-ribose 5-phosphate(2-)  (cytosol)
   Genes: (WP_000816454.1 or SEEM030_RS27030) or SEEM030_RS31345

19. beta-D-Glucose-6-phosphateNADP+ 1-oxoreductase (G6PBDH), EC 1.1.1.49
   beta-D-glucose 6-phosphate + NADP+ <=> 6-phospho-D-glucono-1,5-lactone + H+ + NADPH  (cytosol)
   Genes: 749947.3.1741_46.peg

20. 6-Phosphogluconolactonase (PGL), EC 3.1.1.31
   6-phospho-D-glucono-1,5-lactone + H2O => 6-Phospho-D-gluconate + H+  (cytosol)
   Genes: 749947.3.3267_32.peg

21. glucose 6-phosphate dehydrogenase (G6PDH2)
   D-Glucose 6-phosphate + NADP+ => 6-phospho-D-glucono-1,5-lactone + H+ + NADPH  (cytosol)
   Genes: 749947.3.1741_46.peg

22. Glucose dehydrogenase (ubiquinone-8 as acceptor), periplasmatic (GLCDepp)
   D-glucose [periplasm] + H2O [periplasm] + Ubiquinone-8 [cytosol] => D-gluconate [periplasm] + H+ [periplasm] + Ubiquinol-8 [cytosol]

23. beta-D-Glucose:quinone 1-oxoreductase (menaquinone) (GNOXmq)
   beta D-glucose + Menaquinone 8 <=> Gluconolactone + Menaquinol 8  (cytosol)
   Genes: 749947.3.2690_17.peg

24. beta-D-Glucose:quinone 1-oxoreductase (ubiquinone), irreversible (GNOXuqi)
   beta D-glucose + Ubiquinone-8 => Gluconolactone + Ubiquinol-8  (cytosol)
   Genes: 749947.3.2690_17.peg

25. ATP:Sedoheptulose 1-Phosphotransferase (HMR_9800), EC 2.7.1.3
   Sedoheptulose + ATP <=> Sedoheptulose 1-phosphate + ADP + H+  (cytosol)
   Genes: SEEM030_RS44065

26. L-idonate 5-dehydrogenase (IDOND), EC 1.1.1.264
   5-Dehydro-D-gluconate + H+ + NADH <=> L-Idonate + NAD+  (cytosol)
   Genes: (WP_000453357.1 or SEEM030_RS30730) or (WP_000453357.1 or SEEM030_RS30730)

27. L-indonate 5-dehydrogenase (NADP) (IDOND2), EC 1.1.1.264
   5-Dehydro-D-gluconate + H+ + NADPH => L-Idonate + NADP+  (cytosol)
   Genes: (WP_000453357.1 or SEEM030_RS30730) or (WP_000453357.1 or SEEM030_RS30730)

28. Phosphopentomutase (PPM), EC 5.4.2.-, 5.4.2.2, 5.4.2.7
   alpha-D-Ribose 1-phosphate <=> alpha-D-Ribose 5-phosphate  (cytosol)
   Genes: (SEEM030_RS27030 or WP_000816454.1) or SEEM030_RS31345

29. Phosphoribosylpyrophosphate Synthetase (PRPPS), EC 2.7.6.1
   ATP + alpha-D-Ribose 5-phosphate <=> AMP + H+ + 5-Phospho-alpha-D-ribose 1-diphosphate  (cytosol)
   Genes: (WP_001518537.1 or SEEM030_RS33050) or WP_000226841.1

30. Ribokinase (RBK), EC 2.7.1.15
   ATP + D-ribose => ADP + H+ + alpha-D-Ribose 5-phosphate  (cytosol)
   Genes: SEEM030_RS46185 or WP_001528888.1 or WP_000844724.1 or SEEM030_RS42445 or WP_000350272.1

31. D-Ribulokinase (RBK_D), EC 2.7.1.47
   ATP + D-ribulose => ADP + H+ + D-ribulose 5-phosphate(2-)  (cytosol)
   Genes: (WP_000951809.1 or SEEM030_RS26400) or (WP_001182169.1 or SEEM030_RS44825)

32. L-ribulokinase (L-ribulose) (RBK_L1), EC 2.7.1.16
   ATP + L-Ribulose => ADP + H+ + L-Ribulose 5-phosphate  (cytosol)
   Genes: SEEM030_RS26400 or WP_000951809.1

33. Xylulokinase (XYLK), EC 2.7.1.17
   ATP + D-xylulose => ADP + H+ + D-xylulose 5-phosphate(2-)  (cytosol)
   Genes: SEEM030_RS43055

Genes: SEEM030_RS30735, WP_000998688.1, SEEM030_RS42445, WP_000350272.1, SEEM030_RS46185, WP_001528888.1, WP_000844724.1, 749947.3.1742_2.peg, SEEM030_RS28370, SEEM030_RS44795, WP_000210991.1, 749947.3.1741_46.peg, WP_001273717.1, 749947.3.1240_18.peg, SEEM030_RS27330, WP_000108338.1, SEEM030_RS30725, 749947.3.2690_17.peg, SEEM030_RS44065, WP_000453357.1, SEEM030_RS30730, SEEM030_RS39370, 749947.3.3267_32.peg, SEEM030_RS27030, WP_000816454.1, SEEM030_RS31345, WP_001518537.1, SEEM030_RS33050, WP_000226841.1, WP_000951809.1, SEEM030_RS26400, WP_001182169.1, SEEM030_RS44825, SEEM030_RS39285, SEEM030_RS27070, WP_000816283.1, 749947.3.4028_41.peg, 749947.3.539_41.peg, WP_000006768.1, 749947.3.135_43.peg, 749947.3.136_44.peg, 749947.3.4029_42.peg, 749947.3.875_42.peg, SEEM030_RS43055